A KEGG organism pathway
Organism: Xanthomonas sp. GW (Prokaryotes > Bacteria > other Gammaproteobacteria > Xanthomonas)
The steps and any description are KEGG's general ones. This genome's genes are matched to them by orthology.

Reaction sequence 1 (genes listed for only part of it)
1) D-Glyceraldehyde 3-phosphate + Pyruvate <=> 1-Deoxy-D-xylulose 5-phosphate. Pyruvate + D-Glyceraldehyde 3-phosphate <=> 1-Deoxy-D-xylulose 5-phosphate + CO2 (R05636, EC 2.2.1.7). Catalysed by 1-deoxy-D-xylulose-5-phosphate synthase: HEP73_01783.
2) 1-Deoxy-D-xylulose 5-phosphate => 2-C-Methyl-D-erythritol 4-phosphate. 2-C-Methyl-D-erythritol 4-phosphate + NADP+ <=> 1-Deoxy-D-xylulose 5-phosphate + NADPH + H+ (R05688, EC 1.1.1.267). Catalysed by 1-deoxy-D-xylulose-5-phosphate reductoisomerase: HEP73_01569.
3) 2-C-Methyl-D-erythritol 4-phosphate => 4-(Cytidine 5'-diphospho)-2-C-methyl-D-erythritol. 2-C-Methyl-D-erythritol 4-phosphate + CTP <=> 4-(Cytidine 5'-diphospho)-2-C-methyl-D-erythritol + Diphosphate (R05633, EC 2.7.7.60). Catalysed by 2-C-methyl-D-erythritol 4-phosphate cytidylyltransferase: HEP73_02533.
4) 4-(Cytidine 5'-diphospho)-2-C-methyl-D-erythritol => 2-Phospho-4-(cytidine 5'-diphospho)-2-C-methyl-D-erythritol. 4-(Cytidine 5'-diphospho)-2-C-methyl-D-erythritol + ATP <=> 2-Phospho-4-(cytidine 5'-diphospho)-2-C-methyl-D-erythritol + ADP (R05634, EC 2.7.1.148). Catalysed by 4-diphosphocytidyl-2-C-methyl-D-erythritol kinase: HEP73_03412.
5) 2-Phospho-4-(cytidine 5'-diphospho)-2-C-methyl-D-erythritol => 2-C-Methyl-D-erythritol 2,4-cyclodiphosphate. 2-Phospho-4-(cytidine 5'-diphospho)-2-C-methyl-D-erythritol <=> 2-C-Methyl-D-erythritol 2,4-cyclodiphosphate + CMP (R05637, EC 4.6.1.12). Catalysed by 2-C-methyl-D-erythritol 2,4-cyclodiphosphate synthase: HEP73_02532.
6) 2-C-Methyl-D-erythritol 2,4-cyclodiphosphate => 1-Hydroxy-2-methyl-2-butenyl 4-diphosphate. 2-C-Methyl-D-erythritol 2,4-cyclodiphosphate + 2 Reduced ferredoxin <=> 1-Hydroxy-2-methyl-2-butenyl 4-diphosphate + H2O + 2 Oxidized ferredoxin (R08689, EC 1.17.7.1). Catalysed by (E)-4-hydroxy-3-methylbut-2-enyl-diphosphate synthase: HEP73_02460. Alternatively: 1-Hydroxy-2-methyl-2-butenyl 4-diphosphate + H2O + Oxidized flavodoxin <=> 2-C-Methyl-D-erythritol 2,4-cyclodiphosphate + Reduced flavodoxin (R10859, EC 1.17.7.3). Catalysed by (E)-4-hydroxy-3-methylbut-2-enyl-diphosphate synthase: HEP73_02460.
7) 1-Hydroxy-2-methyl-2-butenyl 4-diphosphate => Isopentenyl diphosphate. 1-Hydroxy-2-methyl-2-butenyl 4-diphosphate + 2 Reduced ferredoxin + 2 H+ <=> Isopentenyl diphosphate + 2 Oxidized ferredoxin + H2O (R05884, EC 1.17.7.4). Catalysed by 4-hydroxy-3-methylbut-2-en-1-yl diphosphate reductase: ispH (HEP73_03078).
8) Isopentenyl diphosphate <=> Dimethylallyl diphosphate. Reaction R01123. No gene is listed for this step.

Reaction sequence 2 (genes listed for only part of it)
1) Dimethylallyl diphosphate + Isopentenyl diphosphate => Geranyl diphosphate. Dimethylallyl diphosphate + Isopentenyl diphosphate <=> Diphosphate + Geranyl diphosphate (R01658, EC 2.5.1.1). Catalysed by farnesyl diphosphate synthase: HEP73_02853.
2) Geranyl diphosphate + Isopentenyl diphosphate => trans,trans-Farnesyl diphosphate. Geranyl diphosphate + Isopentenyl diphosphate <=> Diphosphate + trans,trans-Farnesyl diphosphate (R02003, EC 2.5.1.10). Catalysed by farnesyl diphosphate synthase: HEP73_02853.
3) trans,trans-Farnesyl diphosphate + Isopentenyl diphosphate => Geranylgeranyl diphosphate. Reaction R02061. No gene is listed for this step.

Further reactions
* Acetyl-CoA <=> Acetoacetyl-CoA. 2 Acetyl-CoA <=> CoA + Acetoacetyl-CoA (R00238, EC 2.3.1.9). Catalysed by acetyl-CoA C-acetyltransferase: HEP73_00252, HEP73_02957.
* 1-Hydroxy-2-methyl-2-butenyl 4-diphosphate => Dimethylallyl diphosphate. Dimethylallyl diphosphate + 2 Oxidized ferredoxin + H2O <=> 1-Hydroxy-2-methyl-2-butenyl 4-diphosphate + 2 Reduced ferredoxin + 2 H+ (R08210, EC 1.17.7.4). Catalysed by 4-hydroxy-3-methylbut-2-en-1-yl diphosphate reductase: ispH.
* trans,trans-Farnesyl diphosphate => di-trans,poly-cis-Undecaprenyl diphosphate. trans,trans-Farnesyl diphosphate + 8 Isopentenyl diphosphate <=> di-trans,poly-cis-Undecaprenyl diphosphate + 8 Diphosphate (R06447, EC 2.5.1.31). Catalysed by undecaprenyl diphosphate synthase: HEP73_01571.
* trans,trans-Farnesyl diphosphate => all-trans-Octaprenyl diphosphate. trans,trans-Farnesyl diphosphate + 5 Isopentenyl diphosphate <=> all-trans-Octaprenyl diphosphate + 5 Diphosphate (R09248, EC 2.5.1.90). Catalysed by octaprenyl-diphosphate synthase: HEP73_01425.

Compounds on the reference map, across all species
Pyruvate; Acetyl-CoA; D-Glyceraldehyde 3-phosphate; Isopentenyl diphosphate; Dimethylallyl diphosphate; Acetoacetyl-CoA; Geranyl diphosphate; Geranylgeranyl diphosphate; (S)-3-Hydroxy-3-methylglutaryl-CoA; (R)-Mevalonate; trans,trans-Farnesyl diphosphate; (R)-5-Phosphomevalonate; (2E,6E)-Farnesol; (R)-5-Diphosphomevalonate; all-trans-Hexaprenyl diphosphate; cis-1,4-Polyisoprene; 2-trans,6-trans-Farnesal; all-trans-Nonaprenyl diphosphate; all-trans-Octaprenyl diphosphate; all-trans-Heptaprenyl diphosphate; Protein C-terminal S-farnesyl-L-cysteine; di-trans,poly-cis-Undecaprenyl diphosphate; Protein C-terminal S-farnesyl-L-cysteine methyl ester; Phytyl diphosphate; ditrans,polycis-Polyprenyl diphosphate; Polyprenol; 2-C-Methyl-D-erythritol 4-phosphate; 4-(Cytidine 5'-diphospho)-2-C-methyl-D-erythritol; 2-Phospho-4-(cytidine 5'-diphospho)-2-C-methyl-D-erythritol; 1-Deoxy-D-xylulose 5-phosphate; 2-C-Methyl-D-erythritol 2,4-cyclodiphosphate; 1-Hydroxy-2-methyl-2-butenyl 4-diphosphate; Isoprene; 2-cis,6-trans-Farnesyl diphosphate; all-trans-Decaprenyl diphosphate; trans,octacis-Decaprenyl diphosphate; Farnesylcysteine; 2-cis,6-cis-Farnesyl diphosphate; tritrans,heptacis-Undecaprenyl diphosphate; trans,polycis-Polyprenyl diphosphate; S-Farnesyl protein; trans,trans-Farnesyl phosphate; Isopentenyl phosphate; (R)-Mevalonate 3-phosphate; (R)-Mevalonate 3,5-bisphosphate; trans-Anhydromevalonate 5-phosphate

Name of this pathway: Terpenoid backbone biosynthesis - Xanthomonas sp. GW
KEGG pathway xag00900
Class: Metabolism > Metabolism of terpenoids and polyketides

Terpenoids, also known as isoprenoids, are a large class of natural products consisting of isoprene (C5) units. There are two biosynthetic pathways, the mevalonate pathway and the non-mevalonate pathway or the MEP/DOXP pathway, for the terpenoid building blocks: isopentenyl diphosphate (IPP) and dimethylallyl diphosphate (DMAPP). The action of prenyltransferases then generates higher-order building blocks: geranyl diphosphate (GPP), farsenyl diphosphate (FPP), and geranylgeranyl diphosphate (GGPP), which are the precursors of monoterpenoids (C10), sesquiterpenoids (C15), and diterpenoids (C20), respectively. Condensation of these building blocks gives rise to the precursors of sterols (C30) and carotenoids (C40). The MEP/DOXP pathway is absent in higher animals and fungi, but in green plants the MEP/DOXP and mevalonate pathways co-exist in separate cellular compartments. The MEP/DOXP pathway, operating in the plastids, is responsible for the formation of essential oil monoterpenes and linalyl acetate, some sesquiterpenes, diterpenes, and carotenoids and phytol. The mevalonate pathway, operating in the cytosol, gives rise to triterpenes, sterols, and most sesquiterpenes.

Related pathways
* Glycolysis / Gluconeogenesis; Ubiquinone and other terpenoid-quinone biosynthesis; Cysteine and methionine metabolism
